AGORA2 Streptococcus agalactiae LMG 14609: Purine synthesis
Organism: Streptococcus agalactiae LMG 14609
11 reactions and 21 genes.

1. adenylsuccinate lyase, EC 4.3.2.2
   N6-(1,2-Dicarboxyethyl)-AMP <-> AMP + Fumarate  (cytosol)
   Genes: (SAG0135_RS21865 or SAG0135_RS14130 or WP_029690368.1_A or SAG0135_RS13930 or SAG0135_RS13630 or WP_000893937.1 or WP_000572892.1 or WP_029690368.1_B) or (SAG0135_RS14130 or SAG0135_RS21865 or SAG0135_RS13930 or SAG0135_RS13630 or WP_029690368.1_A or WP_000572892.1 or WP_000893937.1 or WP_029690368.1_B)

2. adenylosuccinate lyase, EC 4.3.2.2
   (S)-2-[5-Amino-1-(5-phospho-D-ribosyl)imidazole-4-carboxamido]succinate <-> 5-Amino-1-(5-Phospho-D-ribosyl)imidazole-4-carboxamide + Fumarate  (cytosol)
   Genes: (SAG0135_RS14130 or SAG0135_RS21865 or SAG0135_RS13930 or SAG0135_RS13630 or WP_029690368.1_A or WP_000893937.1 or WP_000572892.1 or WP_029690368.1_B) or (WP_000893937.1 or WP_000572892.1 or WP_029690368.1_B or SAG0135_RS21865 or SAG0135_RS14130 or WP_029690368.1_A or SAG0135_RS13930 or SAG0135_RS13630)

3. Phosphoribosylaminoimidazolecarboxamide Formyltransferase, EC 2.1.2.3
   10-Formyltetrahydrofolate + 5-Amino-1-(5-Phospho-D-ribosyl)imidazole-4-carboxamide <-> 5-Formamido-1-(5-phospho-D-ribosyl)imidazole-4-carboxamide + 5,6,7,8-Tetrahydrofolate  (cytosol)
   Genes: SAG0135_RS21950 and SAG0135_RS21950

4. IMP Cyclohydrolase, EC 2.1.2.3, 3.5.4.10
   H2O + IMP <-> 5-Formamido-1-(5-phospho-D-ribosyl)imidazole-4-carboxamide  (cytosol)
   Genes: SAG0135_RS21950 and SAG0135_RS21950

5. Glutamine Phosphoribosyldiphosphate Amidotransferase, EC 2.4.2.14
   L-glutamine + H2O + 5-Phospho-alpha-D-ribose 1-diphosphate -> L-glutamate + Diphosphate + 5-Phospho-beta-D-ribosylamine  (cytosol)
   Genes: WP_000220681.1 or SAG0135_RS21160

6. phosphoribosylglycinamide synthetase, EC 6.3.4.13
   ATP + Glycine + 5-Phospho-beta-D-ribosylamine -> ADP + N1-(5-Phospho-D-ribosyl)glycinamide + H+ + phosphate  (cytosol)
   Genes: SAG0135_RS21885 or WP_000772163.1

7. phosphoribosylglycinamide formyltransferase, irreversible, EC 2.1.2.2
   10-Formyltetrahydrofolate + N1-(5-Phospho-D-ribosyl)glycinamide -> N2-Formyl-N1-(5-phospho-D-ribosyl)glycinamide + H+ + 5,6,7,8-Tetrahydrofolate  (cytosol)
   Genes: (WP_000686114.1 or SAG0135_RS21170) or (WP_000686114.1 or SAG0135_RS21170)

8. Phosphoribosylformylglycinamidine Synthase, EC 6.3.5.3
   ATP + N2-Formyl-N1-(5-phospho-D-ribosyl)glycinamide + L-glutamine + H2O -> ADP + 2-(Formamido)-N1-(5-phospho-D-ribosyl)acetamidine + L-glutamate + H+ + phosphate  (cytosol)
   Genes: SAG0135_RS21155 and SAG0135_RS21155 and unknown gene

9. phosphoribosylaminoimidazole synthase, EC 6.3.3.1
   ATP + 2-(Formamido)-N1-(5-phospho-D-ribosyl)acetamidine -> ADP + 5-amino-1-(5-phospho-D-ribosyl)imidazole + 2 H+ + phosphate  (cytosol)
   Genes: (SAG0135_RS21165 or WP_001291329.1) or (SAG0135_RS21165 or WP_001291329.1)

10. Phosphoribosylaminoimidazole carboxylase, EC 4.1.1.21
   5-amino-1-(5-phospho-D-ribosyl)imidazole + ATP + Bicarbonate -> 5-amino-1-(5-phospho-D-ribosyl)imidazole-4-carboxylate + ADP + H+ + phosphate  (cytosol)
   Genes: SAG0135_RS21880 and SAG0135_RS21875

11. phosphoribosylaminoimidazolesuccinocarboxamide synthase, EC 6.3.2.6
   5-amino-1-(5-phospho-D-ribosyl)imidazole-4-carboxylate + L-aspartate + ATP -> (S)-2-[5-Amino-1-(5-phospho-D-ribosyl)imidazole-4-carboxamido]succinate + ADP + H+ + phosphate  (cytosol)
   Genes: SAG0135_RS21150 or (SAG0135_RS21165 or WP_001291329.1)